Lactobacillus reuteri strain KLR2004 (Tjmoutinho/Lactobacillus): Naphthalene degradation
Organism: Limosilactobacillus reuteri
7 reactions and 4 genes.
The model file names no subsystems; reactions are grouped by the subsystem or pathway that their identifiers have in BiGG, VMH, KEGG or MetaCyc, so a group may be only a fragment of its pathway.

reaction | equation | compartment | EC | gene rule | PMID
rxn04723 | H2O + NAD + 3-Methylsalicylaldehyde <-> NADH + 2 H+ + 3-Methylsalicylate | cytosol | 1.2.1.- | 1598_._304_._peg_._1271 | -
(2-naphthyl)methanol:NAD+ oxidoreductase | NAD + (2-Naphthyl)methanol <-> NADH + H+ + 2-Naphthaldehyde | cytosol | 1.1.1.1 | 1598_._304_._peg_._360 or 1598_._304_._peg_._402 or 1598_._304_._peg_._734 | -
rxn04737 | H2O + NAD + 2-Naphthaldehyde <-> NADH + 2 H+ + 2-Naphthoic acid | cytosol | 1.2.1.- | 1598_._304_._peg_._1271 | -
salicylaldehyde:NAD+ oxidoreductase | H2O + NAD + Salicylaldehyde <-> NADH + 2 H+ + SALC | cytosol | 1.2.1.-, 1.2.1.65 | 1598_._304_._peg_._1271 | -
1-hydroxymethylnaphthalene:NAD+ oxidoreductase | NAD + 1-Naphthalenemethanol <-> NADH + H+ + 1-Naphthaldehyde | cytosol | 1.1.1.1 | 1598_._304_._peg_._360 or 1598_._304_._peg_._402 or 1598_._304_._peg_._734 | -
rxn04727 | H2O + NAD + 1-Naphthaldehyde <-> NADH + 2 H+ + 1-Naphthoic acid | cytosol | 1.2.1.- | 1598_._304_._peg_._1271 | -
rxn04744 | H2O + NAD + 4-Hydroxymethylsalicylaldehyde <-> NADH + 2 H+ + 4-Hydroxymethylsalicylate | cytosol | 1.2.1.- | 1598_._304_._peg_._1271 | -

Genes: 1598_._304_._peg_._1271, 1598_._304_._peg_._360, 1598_._304_._peg_._402, 1598_._304_._peg_._734